Glyoxylate and dicarboxylate metabolism - Clostridium botulinum E3
KEGG pathway cbt00630
Organism: Clostridium botulinum E3 (Prokaryotes > Bacteria > Clostridia > Clostridium)
Projected from a reference pathway through KEGG orthologs, so not all of it need apply to this organism.
Class: Metabolism > Carbohydrate metabolism

Reactions
  Acetyl-CoA => Acetoacetyl-CoA. 2 Acetyl-CoA <=> CoA + Acetoacetyl-CoA (R00238, EC 2.3.1.9). Catalysed by acetyl-CoA C-acetyltransferase: CLH_0482.
  2-Phosphoglycolate => Glycolate. 2-Phosphoglycolate + H2O <=> Glycolate + Orthophosphate (R01334, EC 3.1.3.18). Catalysed by phosphoglycolate phosphatase: CLH_0997, CLH_2782.
  Glycine => L-Serine. 5,10-Methylenetetrahydrofolate + Glycine + H2O <=> Tetrahydrofolate + L-Serine (R00945, EC 2.1.2.1). Catalysed by glycine hydroxymethyltransferase: glyA (CLH_1018).
  Glycine => Ammonia. Glycine + Tetrahydrofolate + NAD+ <=> 5,10-Methylenetetrahydrofolate + Ammonia + CO2 + NADH + H+ (R01221, EC 1.4.1.27). Catalysed by dihydrolipoyl dehydrogenase: lpdA (CLH_3138).
  L-Glutamate => L-Glutamine. ATP + L-Glutamate + Ammonia <=> ADP + Orthophosphate + L-Glutamine (R00253, EC 6.3.1.2). Catalysed by glutamine synthetase: CLH_0057, glnA (CLH_0982).
  D-Glycerate => 2-Phospho-D-glycerate. D-Glycerate + ATP <=> 2-Phospho-D-glycerate + ADP (R08572, EC 2.7.1.165). Catalysed by glycerate 2-kinase: glxK (CLH_2079).
